iPfu, Genome-scale metabolic model of Pyrococcus furiosus Strain DSM 3638 (zhanglab/GEM-iPfu): "Cysteine and methionine metabolism"
Organism: an organism or community that the file does not name
15 reactions and 16 genes.

1. Cystathionine gamma-lyase (gamma-cystathionase) (CGS), EC 2.5.1.48
   L-Cysteine (Cys-L) + O-Phospho-L-homoserine ⇌ Phosphate + L-Cystathionine  (cytosol)
   Genes: PF1266
   Evidence: PMID 16046084
   Note: "Introduced to complete biosynthesis of Methionine from Cysteine. The two reactions previously associated with PF1266 were likely misannotated (R01287 and R00654) and have been replaced with CGS and CBL (R01286) based on literature (pmid:16046084)"

2. L-cystathionine L-homocysteine-lyase (deaminating; pyruvate-forming) (R01286), EC 4.4.1.13
   H2O + L-Cystathionine ⇌ Ammonia + Pyruvate (Pyr) + L-Homocysteine  (cytosol)
   Evidence: PMID 16046084
   Note: "Introduced to complete biosynthesis of Methionine from Cysteine. The two reactions previously associated with PF1266 were likely misannotated (R01287 and R00654) and have been replaced with CGS and CBL (R01286) based on literature (pmid:16046084)"

3. S-Adenosyl-L-homocysteine hydrolase (R00192), EC 3.3.1.1
   H2O + S-Adenosyl-L-homocysteine ⇌ L-Homocysteine + Adenosine  (cytosol)
   Genes: PF0343

4. L-Cysteine:NADP+ oxidoreductase (Pdo and TrxR) (CysPdo), EC 1.8.1.6
   NADP + 2 L-Cysteine (Cys-L) → NADPH + Proton (H+) + L-Cystine  (cytosol)
   Genes: PF1422 and PF0094
   Evidence: PMID 26727899

5. L-Cysteine:NAD+ oxidoreductase (TrxR and Pdo) (R00892), EC 1.8.1.6
   NAD + 2 L-Cysteine (Cys-L) → NADH + Proton (H+) + L-Cystine  (cytosol)
   Genes: PF1422 and PF0094
   Evidence: PMID 26727899

6. Protein-dithiol:NAD+ oxidoreductase (Pdo) (R03913), EC 1.8.1.8
   NAD + Protein dithiol (Pdo-ox) → NADH + Proton (H+) + Protein disulfide (Pdo-red)  (cytosol)
   Genes: PF0094
   Evidence: PMID 26727899
   Note: "see R03914 (NADPH)"

7. Protein-dithiol:NADP+ oxidoreductase (Pdo) (R03914), EC 1.8.1.8
   NADP + Protein dithiol (Pdo-ox) → NADPH + Proton (H+) + Protein disulfide (Pdo-red)  (cytosol)
   Genes: PF0094
   Evidence: PMID 26727899

8. S-methyl-5-thioadenosine amidohydrolase (R09660), EC 3.5.4.31
   H2O + 5-Methylthioadenosine ⇌ Ammonia + 5'-S-Methyl-5'-thioinosine  (cytosol)
   Genes: PF1538

9. GDP-dependent 3-Methylthiopropionate:CoA synthetase (ACS2-G, ACS3-G, ACS4-G, ACS5-G) (R10820-G), EC 6.2.1.13
   Phosphate + GDP + 3-(Methylthio)propanoyl-CoA → Coenzyme A (CoA) + GTP + 3-(Methylthio)propanoate  (cytosol)
   Genes: PF1787 and (PF1838 or PF1085 or PF0233 or PF0532)
   Evidence: PMID 24669200

10. ADP-dependent 3-Methylthiopropionate:CoA synthetase (ACS2-A, ACS3-A, ACS4-A, ACS5-A) (R10820_zws), EC 6.2.1.13
   ADP + Phosphate + 3-(Methylthio)propanoyl-CoA → ATP + Coenzyme A (CoA) + 3-(Methylthio)propanoate  (cytosol)
   Genes: PF1837 and (PF1838 or PF1085 or PF0233 or PF0532)
   Evidence: PMID 24669200
   Note: "changed compounds in reaction R10820 from AMP+PPi to ADP + Pi based on literature."

11. 2-aminobutanoate:2-oxoglutarate aminotransferase (BcAT) (R10991), EC 2.6.1.-
   2-Oxoglutarate (Akg) + (S)-2-Aminobutanoate ⇌ L-Glutamic acid (Glu-L) + 2-Oxobutanoate  (cytosol)
   Genes: PF0121
   Evidence: PMID 24687296

12. GDP-dependent Thioglycolate:CoA synthetase (ACS1-G, ACS5-G) (acs9G), EC 6.2.1.13
   Phosphate + GDP + Thioglycolyl-CoA → Coenzyme A (CoA) + GTP + Thioglycolate  (cytosol)
   Genes: PF1787 and (PF1838 or PF1540)
   Evidence: PMID 24669200

13. Methionine aminopeptidase (metdpd), EC 3.4.19.5
   H2O + methionine dipeptide ⇌ L-Methionine (Met-L) + Proteinogenic amino acid  (cytosol)
   Genes: PF0541

14. ATP:L-methionine S-adenosyltransferase (R00177), EC 2.5.1.6
   H2O + ATP + L-Methionine (Met-L) → Phosphate + Diphosphate + S-Adenosyl-L-methionine (SAM)  (cytosol)
   Genes: PF1866

15. S-adenosyl-L-methionine:DNA (cytosine-5-)-methyltransferase (R04858), EC 2.1.1.37
   S-Adenosyl-L-methionine (SAM) + DNA cytosine ⇌ S-Adenosyl-L-homocysteine + DNA 5-methylcytosine  (cytosol)
   Genes: PF0049

Genes: PF1266, PF1422, PF0094, PF1866, PF0343, PF0049, PF1538, PF1787, PF1838, PF1085, PF0233, PF0532, PF1837, PF0121, PF1540, PF0541